Fatty acid metabolism - Synechococcus sp. JA-2-3B'a(2-13)
KEGG pathway cyb01212
Organism: Synechococcus sp. JA-2-3B'a(2-13) (Prokaryotes > Bacteria > Cyanobacteriota > Synechococcus)
Genes are placed on KEGG's reference pathway by orthology. The organism may not use every step.
Class: Pathway map

Fatty acid biosynthesis, elongation (module M00083, complete in this genome)
(1) Acetyl-[acyl-carrier protein] + Malonyl-[acyl-carrier protein] => Acetoacetyl-[acp]. Acetyl-[acyl-carrier protein] + Malonyl-[acyl-carrier protein] <=> Acetoacetyl-[acp] + CO2 + Acyl-carrier protein (R04355, EC 2.3.1.179). Catalysed by 3-oxoacyl-[acyl-carrier-protein] synthase II: fabF (CYB_1666).
(2) Acetoacetyl-[acp] => (3R)-3-Hydroxybutanoyl-[acyl-carrier protein]. (3R)-3-Hydroxybutanoyl-[acyl-carrier protein] + NADP+ <=> Acetoacetyl-[acp] + NADPH + H+ (R04533, EC 1.1.1.100). Catalysed by 3-oxoacyl-[acyl-carrier protein] reductase: fabG (CYB_2090).
(3) (3R)-3-Hydroxybutanoyl-[acyl-carrier protein] => But-2-enoyl-[acyl-carrier protein]. (3R)-3-Hydroxybutanoyl-[acyl-carrier protein] <=> But-2-enoyl-[acyl-carrier protein] + H2O (R04428, EC 4.2.1.59). Catalysed by 3-hydroxyacyl-[acyl-carrier-protein] dehydratase: fabZ (CYB_2786).
(4) But-2-enoyl-[acyl-carrier protein] => Butyryl-[acp]. Butyryl-[acp] + NAD+ <=> But-2-enoyl-[acyl-carrier protein] + NADH + H+ (R04429, EC 1.3.1.9). Catalysed by enoyl-[acyl-carrier protein] reductase I: CYB_1160. Alternatively: Butyryl-[acp] + NADP+ <=> But-2-enoyl-[acyl-carrier protein] + NADPH + H+ (R04430, EC 1.3.1.10). Catalysed by enoyl-[acyl-carrier protein] reductase I: CYB_1160.
(5) Butyryl-[acp] + Malonyl-[acyl-carrier protein] => 3-Oxohexanoyl-[acp]. Butyryl-[acp] + Malonyl-[acyl-carrier protein] <=> 3-Oxohexanoyl-[acp] + CO2 + Acyl-carrier protein (R04952, EC 2.3.1.179). Catalysed by 3-oxoacyl-[acyl-carrier-protein] synthase II: fabF.
(6) 3-Oxohexanoyl-[acp] => (3R)-3-Hydroxyhexanoyl-[acyl-carrier protein]. (3R)-3-Hydroxyhexanoyl-[acyl-carrier protein] + NADP+ <=> 3-Oxohexanoyl-[acp] + NADPH + H+ (R04953, EC 1.1.1.100). Catalysed by 3-oxoacyl-[acyl-carrier protein] reductase: fabG.
(7) (3R)-3-Hydroxyhexanoyl-[acyl-carrier protein] => trans-Hex-2-enoyl-[acp]. (3R)-3-Hydroxyhexanoyl-[acyl-carrier protein] <=> trans-Hex-2-enoyl-[acp] + H2O (R04954, EC 4.2.1.59). Catalysed by 3-hydroxyacyl-[acyl-carrier-protein] dehydratase: fabZ.
(8) trans-Hex-2-enoyl-[acp] => Hexanoyl-[acp]. Hexanoyl-[acp] + NAD+ <=> trans-Hex-2-enoyl-[acp] + NADH + H+ (R04955, EC 1.3.1.9). Catalysed by enoyl-[acyl-carrier protein] reductase I: CYB_1160. Alternatively: Hexanoyl-[acp] + NADP+ <=> trans-Hex-2-enoyl-[acp] + NADPH + H+ (R04956, EC 1.3.1.10). Catalysed by enoyl-[acyl-carrier protein] reductase I: CYB_1160.
(9) Hexanoyl-[acp] + Malonyl-[acyl-carrier protein] => 3-Oxooctanoyl-[acp]. Hexanoyl-[acp] + Malonyl-[acyl-carrier protein] <=> 3-Oxooctanoyl-[acp] + CO2 + Acyl-carrier protein (R04957, EC 2.3.1.179). Catalysed by 3-oxoacyl-[acyl-carrier-protein] synthase II: fabF.
(10) 3-Oxooctanoyl-[acp] => (3R)-3-Hydroxyoctanoyl-[acyl-carrier protein]. (3R)-3-Hydroxyoctanoyl-[acyl-carrier protein] + NADP+ <=> 3-Oxooctanoyl-[acp] + NADPH + H+ (R04536, EC 1.1.1.100). Catalysed by 3-oxoacyl-[acyl-carrier protein] reductase: fabG.
(11) (3R)-3-Hydroxyoctanoyl-[acyl-carrier protein] => trans-Oct-2-enoyl-[acp]. (3R)-3-Hydroxyoctanoyl-[acyl-carrier protein] <=> trans-Oct-2-enoyl-[acp] + H2O (R04537, EC 4.2.1.59). Catalysed by 3-hydroxyacyl-[acyl-carrier-protein] dehydratase: fabZ.
(12) trans-Oct-2-enoyl-[acp] => Octanoyl-[acp]. Octanoyl-[acp] + NAD+ <=> trans-Oct-2-enoyl-[acp] + NADH + H+ (R04958, EC 1.3.1.9). Catalysed by enoyl-[acyl-carrier protein] reductase I: CYB_1160. Alternatively: Octanoyl-[acp] + NADP+ <=> trans-Oct-2-enoyl-[acp] + NADPH + H+ (R04959, EC 1.3.1.10). Catalysed by enoyl-[acyl-carrier protein] reductase I: CYB_1160.
(13) Octanoyl-[acp] + Malonyl-[acyl-carrier protein] => 3-Oxodecanoyl-[acp]. Octanoyl-[acp] + Malonyl-[acyl-carrier protein] <=> 3-Oxodecanoyl-[acp] + CO2 + Acyl-carrier protein (R04960, EC 2.3.1.179). Catalysed by 3-oxoacyl-[acyl-carrier-protein] synthase II: fabF.
(14) 3-Oxodecanoyl-[acp] => (3R)-3-Hydroxydecanoyl-[acyl-carrier protein]. (3R)-3-Hydroxydecanoyl-[acyl-carrier protein] + NADP+ <=> 3-Oxodecanoyl-[acp] + NADPH (R04534, EC 1.1.1.100). Catalysed by 3-oxoacyl-[acyl-carrier protein] reductase: fabG.
(15) (3R)-3-Hydroxydecanoyl-[acyl-carrier protein] => trans-Dec-2-enoyl-[acp]. (3R)-3-Hydroxydecanoyl-[acyl-carrier protein] <=> trans-Dec-2-enoyl-[acp] + H2O (R04535, EC 4.2.1.59). Catalysed by 3-hydroxyacyl-[acyl-carrier-protein] dehydratase: fabZ.
(16) trans-Dec-2-enoyl-[acp] => Decanoyl-[acp]. Decanoyl-[acp] + NAD+ <=> trans-Dec-2-enoyl-[acp] + NADH + H+ (R04961, EC 1.3.1.9). Catalysed by enoyl-[acyl-carrier protein] reductase I: CYB_1160. Alternatively: Decanoyl-[acp] + NADP+ <=> trans-Dec-2-enoyl-[acp] + NADPH + H+ (R04962, EC 1.3.1.10). Catalysed by enoyl-[acyl-carrier protein] reductase I: CYB_1160.
(17) Decanoyl-[acp] + Malonyl-[acyl-carrier protein] => 3-Oxododecanoyl-[acp]. Decanoyl-[acp] + Malonyl-[acyl-carrier protein] <=> 3-Oxododecanoyl-[acp] + CO2 + Acyl-carrier protein (R04963, EC 2.3.1.179). Catalysed by 3-oxoacyl-[acyl-carrier-protein] synthase II: fabF.
(18) 3-Oxododecanoyl-[acp] => (3R)-3-Hydroxydodecanoyl-[acyl-carrier protein]. (3R)-3-Hydroxydodecanoyl-[acyl-carrier protein] + NADP+ <=> 3-Oxododecanoyl-[acp] + NADPH + H+ (R04964, EC 1.1.1.100). Catalysed by 3-oxoacyl-[acyl-carrier protein] reductase: fabG.
(19) (3R)-3-Hydroxydodecanoyl-[acyl-carrier protein] => trans-Dodec-2-enoyl-[acp]. (3R)-3-Hydroxydodecanoyl-[acyl-carrier protein] <=> trans-Dodec-2-enoyl-[acp] + H2O (R04965, EC 4.2.1.59). Catalysed by 3-hydroxyacyl-[acyl-carrier-protein] dehydratase: fabZ.
(20) trans-Dodec-2-enoyl-[acp] => Dodecanoyl-[acyl-carrier protein]. Dodecanoyl-[acyl-carrier protein] + NAD+ <=> trans-Dodec-2-enoyl-[acp] + NADH + H+ (R04724, EC 1.3.1.9). Catalysed by enoyl-[acyl-carrier protein] reductase I: CYB_1160. Alternatively: Dodecanoyl-[acyl-carrier protein] + NADP+ <=> trans-Dodec-2-enoyl-[acp] + NADPH + H+ (R04725, EC 1.3.1.10). Catalysed by enoyl-[acyl-carrier protein] reductase I: CYB_1160.
(21) Dodecanoyl-[acyl-carrier protein] + Malonyl-[acyl-carrier protein] => 3-Oxotetradecanoyl-[acp]. Dodecanoyl-[acyl-carrier protein] + Malonyl-[acyl-carrier protein] <=> 3-Oxotetradecanoyl-[acp] + CO2 + Acyl-carrier protein (R04726, EC 2.3.1.179). Catalysed by 3-oxoacyl-[acyl-carrier-protein] synthase II: fabF.
(22) 3-Oxotetradecanoyl-[acp] => (3R)-3-Hydroxytetradecanoyl-[acyl-carrier protein]. (3R)-3-Hydroxytetradecanoyl-[acyl-carrier protein] + NADP+ <=> 3-Oxotetradecanoyl-[acp] + NADPH + H+ (R04566, EC 1.1.1.100). Catalysed by 3-oxoacyl-[acyl-carrier protein] reductase: fabG.
(23) (3R)-3-Hydroxytetradecanoyl-[acyl-carrier protein] => trans-Tetradec-2-enoyl-[acp]. (3R)-3-Hydroxytetradecanoyl-[acyl-carrier protein] <=> trans-Tetradec-2-enoyl-[acp] + H2O (R04568, EC 4.2.1.59). Catalysed by 3-hydroxyacyl-[acyl-carrier-protein] dehydratase: fabZ.
(24) trans-Tetradec-2-enoyl-[acp] => Tetradecanoyl-[acp]. Tetradecanoyl-[acp] + NAD+ <=> trans-Tetradec-2-enoyl-[acp] + NADH + H+ (R04966, EC 1.3.1.9). Catalysed by enoyl-[acyl-carrier protein] reductase I: CYB_1160. Alternatively: Tetradecanoyl-[acp] + NADP+ <=> trans-Tetradec-2-enoyl-[acp] + NADPH + H+ (R04967, EC 1.3.1.10). Catalysed by enoyl-[acyl-carrier protein] reductase I: CYB_1160.
(25) Tetradecanoyl-[acp] + Malonyl-[acyl-carrier protein] => 3-Oxohexadecanoyl-[acp]. Tetradecanoyl-[acp] + Malonyl-[acyl-carrier protein] <=> 3-Oxohexadecanoyl-[acp] + CO2 + Acyl-carrier protein (R04968, EC 2.3.1.179). Catalysed by 3-oxoacyl-[acyl-carrier-protein] synthase II: fabF.
(26) 3-Oxohexadecanoyl-[acp] => (3R)-3-Hydroxypalmitoyl-[acyl-carrier protein]. (3R)-3-Hydroxypalmitoyl-[acyl-carrier protein] + NADP+ <=> 3-Oxohexadecanoyl-[acp] + NADPH + H+ (R04543, EC 1.1.1.100). Catalysed by 3-oxoacyl-[acyl-carrier protein] reductase: fabG.
(27) (3R)-3-Hydroxypalmitoyl-[acyl-carrier protein] => trans-Hexadec-2-enoyl-[acp]. (3R)-3-Hydroxypalmitoyl-[acyl-carrier protein] <=> trans-Hexadec-2-enoyl-[acp] + H2O (R04544, EC 4.2.1.59). Catalysed by 3-hydroxyacyl-[acyl-carrier-protein] dehydratase: fabZ.
(28) trans-Hexadec-2-enoyl-[acp] => Hexadecanoyl-[acp]. Hexadecanoyl-[acp] + NAD+ <=> trans-Hexadec-2-enoyl-[acp] + NADH + H+ (R04969, EC 1.3.1.9). Catalysed by enoyl-[acyl-carrier protein] reductase I: CYB_1160. Alternatively: Hexadecanoyl-[acp] + NADP+ <=> trans-Hexadec-2-enoyl-[acp] + NADPH + H+ (R04970, EC 1.3.1.10). Catalysed by enoyl-[acyl-carrier protein] reductase I: CYB_1160.

Fatty acid biosynthesis, initiation (module M00082, complete in this genome)
(1) Acetyl-CoA => Malonyl-CoA. ATP + Acetyl-CoA + HCO3- <=> ADP + Orthophosphate + Malonyl-CoA (R00742, EC 6.4.1.2). Catalysed by acetyl-CoA carboxylase, biotin carboxylase subunit: accC (CYB_1391); acetyl-CoA carboxylase carboxyl transferase subunit alpha: accA (CYB_2755); acetyl-CoA carboxylase carboxyl transferase subunit beta: accD (CYB_2665); acetyl-CoA carboxylase biotin carboxyl carrier protein: accB (CYB_0436).
(2) Malonyl-CoA => Malonyl-[acyl-carrier protein]. Malonyl-CoA + Acyl-carrier protein <=> CoA + Malonyl-[acyl-carrier protein] (R01626, EC 2.3.1.39). Catalysed by [acyl-carrier-protein] S-malonyltransferase: fabD (CYB_2339).
(3) From the substrate of step 1: Acetyl-CoA => Acetyl-[acyl-carrier protein]. Reaction R01624. No gene is listed for this step.
(4) Acetyl-[acyl-carrier protein] + Malonyl-[acyl-carrier protein] => Acetoacetyl-[acp]. Reaction R04355 (fabF), as in step 1 of module M00083.
  Alternative to steps 3-4: Acetyl-CoA + Malonyl-[acyl-carrier protein] => Acetoacetyl-[acp]. Acetyl-CoA + Malonyl-[acyl-carrier protein] <=> Acetoacetyl-[acp] + CoA + CO2 (R10707, EC 2.3.1.180). Catalysed by 3-oxoacyl-[acyl-carrier-protein] synthase III: fabH (CYB_2340).

Further reactions
  Hexadecanoic acid => Palmitoyl-CoA. ATP + Hexadecanoic acid + CoA <=> AMP + Palmitoyl-CoA + Diphosphate (R01280, EC 6.2.1.3). Catalysed by long-chain-fatty-acid---CoA ligase: CYB_2181.
  Hexadecanoyl-[acp] => 3-Oxostearoyl-[acp]. Hexadecanoyl-[acp] + Malonyl-[acyl-carrier protein] <=> 3-Oxostearoyl-[acp] + Acyl-carrier protein + CO2 (R07762, EC 2.3.1.179). Catalysed by 3-oxoacyl-[acyl-carrier-protein] synthase II: fabF.
  3-Oxostearoyl-[acp] => (3R)-3-Hydroxyoctadecanoyl-[acyl-carrier protein]. 3-Oxostearoyl-[acp] + NADPH + H+ <=> (3R)-3-Hydroxyoctadecanoyl-[acyl-carrier protein] + NADP+ (R07763, EC 1.1.1.100). Catalysed by 3-oxoacyl-[acyl-carrier protein] reductase: fabG.
  (3R)-3-Hydroxyoctadecanoyl-[acyl-carrier protein] => (2E)-Octadecenoyl-[acp]. (3R)-3-Hydroxyoctadecanoyl-[acyl-carrier protein] <=> (2E)-Octadecenoyl-[acp] + H2O (R07764, EC 2.3.1.-, 4.2.1.-). Catalysed by 3-hydroxyacyl-[acyl-carrier-protein] dehydratase: fabZ.
  (2E)-Octadecenoyl-[acp] => Octadecanoyl-[acyl-carrier protein]. (2E)-Octadecenoyl-[acp] + NADH + H+ <=> Octadecanoyl-[acyl-carrier protein] + NAD+ (R07765, EC 1.3.1.9). Catalysed by enoyl-[acyl-carrier protein] reductase I: CYB_1160.

Modules complete in this genome
  beta-Oxidation, acyl-CoA synthesis (M00086)
  Fatty acid biosynthesis, initiation (M00082)
  Fatty acid biosynthesis, elongation (M00083)
